SRR9206496.asm1 (Gibbons-Lab/2021_microbiome_course_data): Transport, solvent extrusion
Organism: an organism or community that the file does not name
14 reactions and 8 genes.
The model file names no subsystems; reactions are grouped by the subsystem or pathway that their identifiers have in BiGG, VMH, KEGG or MetaCyc, so a group may be only a fragment of its pathway.

1. Ampicilin  transport out via proton antiport TtgABC system  cytoplasmexternal (APCt5)
   Ampicillin [cytosol] + H+ [periplasm] => Ampicillin [extracellular space] + H+ [cytosol]
   Genes: k141_56_8 or (k141_144_76 and k141_35_23 and k141_35_24)

2. Ampicilin  transport out via proton antiport TtgABC system  periplasmexternal (APCt6)
   Ampicillin [periplasm] + H+ [periplasm] => Ampicillin [extracellular space] + H+ [cytosol]
   Genes: k141_56_8 or (k141_144_76 and k141_35_23 and k141_35_24)

3. Chloramphenicol extrusion (CMt2ex)
   Chloramphenicol [cytosol] + H+ [periplasm] => Chloramphenicol [extracellular space] + H+ [cytosol]
   Genes: k141_56_8 or (k141_144_76 and k141_35_23 and k141_35_24)

4. Formaldehyde extrusion pump (FALDep)
   Formaldehyde [cytosol] + H+ [periplasm] => Formaldehyde [extracellular space] + H+ [cytosol]
   Genes: k141_48_214 and k141_48_215 and k141_48_216

5. Formaldehyde extrusion  pp (FALDtpp2)
   Formaldehyde [cytosol] + H+ [periplasm] => Formaldehyde [periplasm] + H+ [cytosol]
   Genes: k141_101_28

6. Indole transport out via proton antiport  cytosolexternal (INDOLEt5)
   H+ [periplasm] + Indole [cytosol] => H+ [cytosol] + Indole [extracellular space]
   Genes: k141_56_8 or (k141_144_76 and k141_35_23 and k141_35_24)

7. Indole transport out via proton antiport  periplasmexternal (INDOLEt6)
   H+ [periplasm] + Indole [periplasm] => H+ [cytosol] + Indole [extracellular space]
   Genes: k141_56_8 or (k141_144_76 and k141_35_23 and k141_35_24)

8. M xylene  transport out via proton antiport  cytosolexternal (MXYLt5)
   H+ [periplasm] + M-Xylene [cytosol] => H+ [cytosol] + M-Xylene [extracellular space]
   Genes: k141_56_8 or (k141_144_76 and k141_35_23 and k141_35_24)

9. M xylene transport out via proton antiport  periplasmexternal (MXYLt6)
   H+ [periplasm] + M-Xylene [periplasm] => H+ [cytosol] + M-Xylene [extracellular space]
   Genes: k141_56_8 or (k141_144_76 and k141_35_23 and k141_35_24)

10. P xylene  transport out via proton antiport  cytosolexternal (PXYLt5)
   H+ [periplasm] + P-methyltoluene [cytosol] => H+ [cytosol] + P-methyltoluene [extracellular space]
   Genes: k141_56_8 or (k141_144_76 and k141_35_23 and k141_35_24)

11. P xylene transport out via proton antiport  periplasmexternal (PXYLt6)
   H+ [periplasm] + P-methyltoluene [periplasm] => H+ [cytosol] + P-methyltoluene [extracellular space]
   Genes: k141_56_8 or (k141_144_76 and k141_35_23 and k141_35_24)

12. Toluene  transport out via proton antiport  cytosolexternal (TOLt5)
   H+ [periplasm] + Toluene [cytosol] => H+ [cytosol] + Toluene [extracellular space]
   Genes: k141_56_8 or (k141_144_76 and k141_35_23 and k141_35_24)

13. Toluene transport out via proton antiport  periplasmexternal (TOLt6)
   H+ [periplasm] + Toluene [periplasm] => H+ [cytosol] + Toluene [extracellular space]
   Genes: k141_56_8 or (k141_144_76 and k141_35_23 and k141_35_24)

14. Tetracycline transport via TtgABC  system (TTRCYCt5)
   H+ [periplasm] + Tetracycline [cytosol] => H+ [cytosol] + Tetracycline [extracellular space]
   Genes: k141_56_8 or (k141_144_76 and k141_35_23 and k141_35_24)

Genes: k141_56_8, k141_144_76, k141_35_23, k141_35_24, k141_48_214, k141_48_215, k141_48_216, k141_101_28